Roseburia hominis A2-183 (liaochen1988/DFdynamics): Glycine, serine, alanine, and threonine metabolism
Organism: Roseburia hominis
6 reactions and 6 genes.
The model file names no subsystems; reactions are grouped by the subsystem or pathway that their identifiers have in BiGG, VMH, KEGG or MetaCyc, so a group may be only a fragment of its pathway.

- L-aspartate(1-) + ATP => 4-Phospho-L-aspartate + ADP in the cytoplasm. aspartate kinase, irreversible, encoded by 585394.18.peg.2545.
- L-homoserine + Nicotinamide adenine dinucleotide <=> L-Aspartate 4-semialdehyde + proton + Nicotinamide adenine dinucleotide - reduced in the cytoplasm. homoserine dehydrogenase (NADH) (EC 1.1.1.3), encoded by 585394.18.peg.531.
- 3-Phospho-D-glycerate + Nicotinamide adenine dinucleotide <=> 3-phosphonatooxypyruvate(3-) + proton + Nicotinamide adenine dinucleotide - reduced in the cytoplasm. 3-Phospho-D-glycerateNAD+ 2-oxidoreductase (EC 1.1.1.95), encoded by 585394.18.peg.1259 or 585394.18.peg.2852.
- L-threonine => acetaldehyde + Glycine in the cytoplasm. Threonine aldolase, encoded by 585394.18.peg.1328.
- ammonioacetone + proton + Nicotinamide adenine dinucleotide - reduced => 1-Aminopropan-2-ol + Nicotinamide adenine dinucleotide in the cytoplasm. aminopropanol dehydrogenase (EC 1.1.1.75), no gene assigned.
- L-serine + 5,6,7,8-Tetrahydrofolate => Glycine + Water + 5,10-Methylenetetrahydrofolate in the cytoplasm. glycine hydroxymethyltransferase, encoded by 622312.4.peg.3012.